A KEGG organism pathway
Organism: Yersinia pestis Pestoides F (biovar Antiqua) (Prokaryotes > Bacteria > Enterobacteria > Yersinia)
Genes are placed on KEGG's reference pathway by orthology. The organism may not use every step.

[Genes]
- YPDSF_3085: D-alanine--D-alanine ligase [K01921; EC 6.3.2.4]
- YPDSF_3651: alanine racemase (biosynthetic) [K01775; EC 5.1.1.1]
- YPDSF_3091: UDP-N-acetylmuramoyl-tripeptide--D-alanyl-D-alanine ligase [K01929; EC 6.3.2.10]
- YPDSF_3090: Phospho-N-acetylmuramoyl-pentapeptide-transferase [K01000; EC 2.7.8.13]
- YPDSF_3087: UDP-N-acetylglucosamine--N-acetylmuramyl-(pentapeptide) pyrophosphoryl-undecaprenol N-acetylglucosamine transferase [K02563; EC 2.4.1.227]

The pathway described above: Vancomycin resistance - Yersinia pestis Pestoides F (biovar Antiqua)
KEGG pathway ypp01502
Class: Human Diseases > Drug resistance: antimicrobial
